2702.479 (emmamglass/bacterialvaginosis_interactions): Folate biosynthesis
Organism: Gardnerella vaginalis
8 reactions and 5 genes.
The model file names no subsystems; reactions are grouped by the subsystem or pathway that their identifiers have in BiGG, VMH, KEGG or MetaCyc, so a group may be only a fragment of its pathway.
Identifiers like gvh:HMPREF9231_1112 are KEGG genes, often of other species, which seem to stand in for this genome's matching genes.

1. Dihydroneopterin Aldolase (rxn30368_c), EC 4.1.2.25
   Dihydroneopterin <-> Glycolaldehyde + 6-hydroxymethyl dihydropterin  (cytosol)
   Genes: gvh:HMPREF9231_1112

2. 2-amino-4-hydroxy-6-hydroxymethyldihydropteridine diphosphokinase (rxn30396_c), EC 2.7.6.3
   ATP + 6-hydroxymethyl dihydropterin <-> AMP + 2-Amino-4-hydroxy-6-hydroxymethyl-7-8-dihydropteridinediphosphate + 2 H+  (cytosol)
   Genes: gvh:HMPREF9231_1112

3. Aminodeoxychorismate Synthase (rxn20499_c), EC 2.6.1.85
   L-Glutamine + Chorismate <-> L-Glutamate + ADC  (cytosol)
   Genes: rha:RHA1_ro06665 or hco:LOKO_02855

4. 7,8-dihydrofolate synthetase (rxn19488_c), EC 6.3.2.12, 6.3.2.17
   Dihydropteroate + ATP + L-Glutamate -> ADP + Phosphate + H+ + Dihydrofolate  (cytosol)
   Genes: gvg:HMPREF0421_21186

5. Gtp 8,9-Hydrolase (rxn00302_c), EC 3.5.4.16
   H2O + GTP -> Formamidopyrimidine nucleoside triphosphate + H+  (cytosol)
   Genes: ful:C4N20_06915

6. Formamidopyrimidine Nucleoside Triphosphate Amidohydrolase (rxn03419_c), EC 3.5.4.16
   H2O + Formamidopyrimidine nucleoside triphosphate <-> 2,5-Diaminopyrimidine nucleoside triphosphate + Formate + H+  (cytosol)
   Genes: ful:C4N20_06915

7. 2,5-Diaminopyrimidine Nucleoside Triphosphate Mutase (rxn03421_c), EC 3.5.4.16
   2,5-Diaminopyrimidine nucleoside triphosphate <-> 2,5-Diamino-6-(5'-triphosphoryl-3',4'-trihydroxy-2'-oxopentyl)- amino-4-oxopyrimidine  (cytosol)
   Genes: ful:C4N20_06915

8. 2-Amino-4-Hydroxy-6-(Erythro-1,2,3-Trihydroxypropyl) Dihydropteridine Triphosphate Hydrolase (rxn03174_c), EC 3.5.4.16
   2,5-Diamino-6-(5'-triphosphoryl-3',4'-trihydroxy-2'-oxopentyl)- amino-4-oxopyrimidine -> 7,8-Dihydroneopterin 3'-triphosphate + H2O  (cytosol)
   Genes: ful:C4N20_06915